Path2Models BMID000000140227: D-Glutamine and D-glutamate metabolism
Organism: Burkholderia mallei (strain NCTC 10247)
7 reactions and 22 genes.
The model assigns no subsystems; reactions are grouped by the KEGG pathway of their KEGG reaction, so a group may be only a fragment of its pathway. Arrows are two-way because the pipeline did not curate directions.

- H2O + L-glutamine zwitterion <=> NH4(+) + L-glutamate in the intracellular. L-Glutamine amidohydrolase (EC 1.4.1.13, 1.4.7.1, 3.5.1.2, 3.5.1.38, 4.3.3.6, 6.3.5.4, 6.3.5.5), encoded by BMA10247_A1594 or BMA10247_1524 or BMA10247_1669 or MetaCyc_GH97_846_MONOMER or MetaCyc_GH97_2437_MONOMER or MetaCyc_GH97_563_MONOMER or MetaCyc_GH97_565_MONOMER or MetaCyc_GH97_2777_MONOMER or MetaCyc_GH97_2778_MONOMER or MetaCyc_GH97_5059_MONOMER or MetaCyc_GH97_5118_MONOMER or MetaCyc_GH97_5712_MONOMER.
- H2O + NAD(+) + L-glutamate <=> H(+) + NADH(2-) + NH4(+) + 2-oxoglutarate in the intracellular. L-glutamate:NAD+ oxidoreductase (deaminating) (EC 1.4.1.2, 1.4.1.3, 1.4.1.4), encoded by BMA10247_2623 or BMA10247_2786 or BMA10247_2787.
- H2O + NADP(+) + L-glutamate <=> H(+) + NH4(+) + 2-oxoglutarate + NADPH in the intracellular. L-Glutamate:NADP+ oxidoreductase (deaminating) (EC 1.4.1.13, 1.4.1.2, 1.4.1.3, 1.4.1.4), encoded by BMA10247_2623 or BMA10247_2786 or BMA10247_2787 or MetaCyc_GH97_2615_MONOMER or MetaCyc_GH97_2777_MONOMER or MetaCyc_GH97_2778_MONOMER.
- NH4(+) + D-glutamate <=> D-glutamine + H2O in the intracellular. D-Glutamine amidohydrolase (EC 3.5.1.2, 3.5.1.35, 3.5.1.38), encoded by BMA10247_A1594.
- L-glutamate <=> D-glutamate in the intracellular. glutamate racemase (EC 5.1.1.3), encoded by BMA10247_A2060 or MetaCyc_GH97_5579_MONOMER.
- H(+) + ADP + phosphate + UDP-N-acetylmuramoyl-L-alanyl-D-glutamate(4-) <=> UDP-N-acetylmuramoyl-L-alaninate(3-) + ATP + D-glutamate in the intracellular. UDP-N-acetylmuramoyl-L-alanine:D-glutamate ligase(ADP-forming) (EC 6.3.2.9), encoded by BMA10247_3230 or MetaCyc_GH97_3216_MONOMER.
- H(+) + UDP-N-acetylmuramoyl-L-alaninate(3-) + ADP + phosphate <=> ATP + L-alanine zwitterion + UDP-N-acetyl-alpha-D-muramate in the intracellular. UDP-N-acetylmuramate:L-alanine ligase (ADP-forming) (EC 6.3.2.8), encoded by BMA10247_3233 or MetaCyc_GH97_3219_MONOMER.